Cardiolipin Biosynthesis CL(i-12:0/a-21:0/a-21:0/i-21:0) (SMP0050500, PW051408)

Organism: Homo sapiens
Category: Disease

Summary:
Cardiolipin (CL) is an important component of the inner mitochondrial membrane where it constitutes about 20% of the total lipid composition. It is essential for the optimal function of numerous enzymes that are involved in mitochondrial energy metabolism. (Wikipedia) Cardiolipin biosynthesis occurs mainly in the mitochondria, but there also exists an alternative synthesis route for CDP-diacylglycerol that takes place in the endoplasmic reticulum. This second route may supplement this pathway. All membrane-localized enzymes are coloured dark green in the image. First, dihydroxyacetone phosphate (or glycerone phosphate) from glycolysis is used by the cytosolic enzyme glycerol-3-phosphate dehydrogenase [NAD(+)] to synthesize sn-glycerol 3-phosphate. Second, the mitochondrial outer membrane enzyme glycerol-3-phosphate acyltransferase esterifies an acyl-group to the sn-1 position of sn-glycerol 3-phosphate to form 1-acyl-sn-glycerol 3-phosphate (lysophosphatidic acid or LPA). Third, the enzyme 1-acyl-sn-glycerol-3-phosphate acyltransferase converts LPA into phosphatidic acid (PA or 1,2-diacyl-sn-glycerol 3-phosphate) by esterifying an acyl-group to the sn-2 position of the glycerol backbone. PA is then transferred to the inner mitochondrial membrane to continue cardiolipin synthesis. Fourth, magnesium-dependent phosphatidate cytidylyltransferase catalyzes the conversion of PA into CDP-diacylglycerol. Fifth, CDP-diacylglycerol--glycerol-3-phosphate 3-phosphatidyltransferase synthesizes phosphatidylglycerophosphate (PGP). Sixth, phosphatidylglycerophosphatase and protein-tyrosine phosphatase dephosphorylates PGP to form phosphatidylglycerol (PG). Last, cardiolipin synthase catalyzes the synthesis of cardiolipin by transferring a phosphatidyl group from a second CDP-diacylglycerol to PG. It requires a divalent metal cation cofactor. Newly synthesized cardiolipins undergo remodeling, a process carried out by the enzyme tafazzin. A mutated tafazzin gene disrupts this post-synthetic remodeling and causes Barth syndrome (BTHS), an X-linked human disease (PMID: 16973164). BTHS patients seem to lack acyl specificity and consequently, many potential cardiolipin species can exist (PMID: 16226238).

Proteins:
Phosphatidate cytidylyltransferase 2 (CDS2, O95674); Cardiolipin synthase (CRLS1, Q9UJA2); CDP-diacylglycerol--glycerol-3-phosphate 3-phosphatidyltransferase, mitochondrial (PGS1, Q32NB8); Glycerol-3-phosphate acyltransferase 1, mitochondrial (GPAM, Q9HCL2); Glycerol-3-phosphate dehydrogenase [NAD(+)], cytoplasmic (GPD1, P21695); Phosphatidylglycerophosphatase and protein-tyrosine phosphatase 1 (PTPMT1, Q8WUK0); 1-acyl-sn-glycerol-3-phosphate acyltransferase epsilon (AGPAT5, Q9NUQ2)

Metabolites:
Anteisoheneicosanoyl-CoA; CDP-DG(a-21:0/i-21:0); CDP-DG(i-12:0/a-21:0); CL(i-12:0/a-21:0/a-21:0/i-21:0); Coenzyme A; Cytidine monophosphate; Cytidine triphosphate; Dihydroxyacetone phosphate; Glycerol 3-phosphate; Hydrogen Ion; Isododecanoyl-CoA; LPA(i-12:0/0:0); NAD; NADH; PA(i-12:0/a-21:0); PG(i-12:0/a-21:0); PGP(i-12:0/a-21:0); Phosphate; Pyrophosphate; Water

Reactions:
1. NADH + Dihydroxyacetone phosphate + Hydrogen Ion => NAD + Glycerol 3-phosphate; catalysed by Glycerol-3-phosphate dehydrogenase [NAD(+)], cytoplasmic (GPD1)
2. Isododecanoyl-CoA + Glycerol 3-phosphate => Coenzyme A + LPA(i-12:0/0:0); catalysed by Glycerol-3-phosphate acyltransferase 1, mitochondrial (GPAM)
3. LPA(i-12:0/0:0) + Anteisoheneicosanoyl-CoA => Coenzyme A + PA(i-12:0/a-21:0); catalysed by 1-acyl-sn-glycerol-3-phosphate acyltransferase epsilon (AGPAT5)
4. Cytidine triphosphate + PA(i-12:0/a-21:0) => CDP-DG(i-12:0/a-21:0) + Pyrophosphate; catalysed by Phosphatidate cytidylyltransferase 2 (CDS2); EC 2.7.7.41
5. CDP-DG(i-12:0/a-21:0) + Glycerol 3-phosphate => Cytidine monophosphate + PGP(i-12:0/a-21:0); catalysed by CDP-diacylglycerol--glycerol-3-phosphate 3-phosphatidyltransferase, mitochondrial (PGS1); EC 2.7.8.5
6. Water + PGP(i-12:0/a-21:0) => Phosphate + PG(i-12:0/a-21:0); catalysed by Phosphatidylglycerophosphatase and protein-tyrosine phosphatase 1 (PTPMT1)
7. CDP-DG(a-21:0/i-21:0) + PG(i-12:0/a-21:0) => Cytidine monophosphate + CL(i-12:0/a-21:0/a-21:0/i-21:0); catalysed by Cardiolipin synthase (CRLS1)

Linked pathways:
Glycolysis via Dihydroxyacetone phosphate

References:
PMID 16678169, PMID 21173190, PMID 22409430, PMID 18238778, PMID 16460752, PMID 24549054, PMID 7772607, PMID 14702039, PMID 17974005